One subsystem of AGORA2 Salmonella enterica subsp enterica serovar Typhimurium str STm10, a genome-scale metabolic model of Salmonella enterica subsp enterica serovar Typhimurium str STm10, version 2.01: 9 reactions and 10 genes.

- Fe2+ + Protoporphyrin => 2 H+ + Protoheme in the cytosol. Ferrochelatase, Cytosol, encoded by B578_RS37445.
- Farnesyl diphosphate + H2O + Protoheme => Heme O + Diphosphate in the cytosol. Heme O synthase (EC 2.5.1.-), encoded by B578_RS37200.
- L-Glutamate 1-semialdehyde <=> 5-Amino-4-oxopentanoate in the cytosol. glutamate-1-semialdehyde aminotransferase (EC 5.4.3.8), encoded by B578_RS32155.
- 2 5-Amino-4-oxopentanoate => 2 H2O + H+ + Porphobilinogen in the cytosol. Porphobilinogen Synthase (EC 4.2.1.24), encoded by B578_RS36860.
- H2O + 4 Porphobilinogen => Hydroxymethylbilane + 4 Ammonium in the cytosol. Hydroxymethylbilane Synthase (EC 2.5.1.61, 4.3.1.8), encoded by B578_RS41855.
- Hydroxymethylbilane => H2O + Uroporphyrinogen III in the cytosol. Uroporphyrinogen-Iii Synthase (EC 4.2.1.75), encoded by B578_RS41860 or (B578_RS36850 or WP_000107071.1).
- 4 H+ + Uroporphyrinogen III => 4 CO2 + Coproporphyrinogen III in the cytosol. Uroporphyrinogen Decarboxylase (Uroporphyrinogen Iii) (EC 4.1.1.37), encoded by B578_RS29795.
- Coproporphyrinogen III + 2 H+ + O2 => 2 CO2 + 2 H2O + Protoporphyrinogen IX in the cytosol. Coproporphyrinogen Oxidase (O2 Required) (EC 1.3.3.3), encoded by B578_RS36455.
- UroporphyrinogenI + 4 H+ => 4 CO2 + Coproporphyrinogen I in the cytosol. uroporphyrinogen decarboxylase (uroporphyrinogen I) (EC 4.1.1.37), encoded by B578_RS29795.

Genes: B578_RS36455, B578_RS37445, B578_RS32155, B578_RS37200, B578_RS41855, B578_RS36860, B578_RS41860, B578_RS36850, WP_000107071.1, B578_RS29795

Subsystem: Heme synthesis